# 2-Oxocarboxylic acid metabolism - Mycobacterium simiae
KEGG pathway msim01210
Organism: Mycobacterium simiae (Prokaryotes > Bacteria > Actinomycetota > Mycobacterium)
Derived from the reference map by orthology, which does not show that the pathway is active here.
Class: Pathway map

Valine/isoleucine biosynthesis, pyruvate => valine / 2-oxobutanoate => isoleucine (module M00019, complete in this genome):
1. Pyruvate => (S)-2-Acetolactate. (S)-2-Acetolactate + CO2 <=> 2 Pyruvate (R00226, EC 2.2.1.6). Catalysed by acetolactate synthase I/II/III large subunit: ilvB1 (MSIM_08320), MSIM_15500, MSIM_20390, MSIM_22300, ilvX (MSIM_29640), alsS (MSIM_44650); acetolactate synthase I/III small subunit: ilvH (MSIM_08310).
2. (S)-2-Acetolactate <=> 3-Hydroxy-3-methyl-2-oxobutanoic acid (R05071, EC 1.1.1.86). Catalysed by ketol-acid reductoisomerase: ilvC (MSIM_08300).
3. 3-Hydroxy-3-methyl-2-oxobutanoic acid => (R)-2,3-Dihydroxy-3-methylbutanoate. (R)-2,3-Dihydroxy-3-methylbutanoate + NADP+ <=> 3-Hydroxy-3-methyl-2-oxobutanoic acid + NADPH + H+ (R04440, EC 1.1.1.86). Catalysed by ketol-acid reductoisomerase: ilvC.
* Alternative to steps 2-3: (S)-2-Acetolactate => (R)-2,3-Dihydroxy-3-methylbutanoate. (R)-2,3-Dihydroxy-3-methylbutanoate + NADP+ <=> (S)-2-Acetolactate + NADPH + H+ (R04439, EC 1.1.1.86). Catalysed by ketol-acid reductoisomerase: ilvC.
4. (R)-2,3-Dihydroxy-3-methylbutanoate => 3-Methyl-2-oxobutanoic acid. (R)-2,3-Dihydroxy-3-methylbutanoate <=> 3-Methyl-2-oxobutanoic acid + H2O (R04441, EC 4.2.1.9). Catalysed by dihydroxy-acid dehydratase: ilvD (MSIM_21020).
5. 3-Methyl-2-oxobutanoic acid <=> L-Valine. L-Valine + 2-Oxoglutarate <=> 3-Methyl-2-oxobutanoic acid + L-Glutamate (R01214, EC 2.6.1.42). Catalysed by branched-chain amino acid aminotransferase: ilvE (MSIM_45740).
6. New starting compound: 2-Oxobutanoate => (S)-2-Aceto-2-hydroxybutanoate. Pyruvate + 2-Oxobutanoate <=> (S)-2-Aceto-2-hydroxybutanoate + CO2 (R08648, EC 2.2.1.6). Catalysed by acetolactate synthase I/II/III large subunit: ilvB1, MSIM_15500, MSIM_20390, MSIM_22300, ilvX, alsS; acetolactate synthase I/III small subunit: ilvH.
7. (S)-2-Aceto-2-hydroxybutanoate <=> (R)-3-Hydroxy-3-methyl-2-oxopentanoate (R05069, EC 1.1.1.86). Catalysed by ketol-acid reductoisomerase: ilvC.
8. (R)-3-Hydroxy-3-methyl-2-oxopentanoate => (R)-2,3-Dihydroxy-3-methylpentanoate. (R)-2,3-Dihydroxy-3-methylpentanoate + NADP+ <=> (R)-3-Hydroxy-3-methyl-2-oxopentanoate + NADPH + H+ (R05068, EC 1.1.1.86). Catalysed by ketol-acid reductoisomerase: ilvC.
9. (R)-2,3-Dihydroxy-3-methylpentanoate => (S)-3-Methyl-2-oxopentanoic acid. (R)-2,3-Dihydroxy-3-methylpentanoate <=> (S)-3-Methyl-2-oxopentanoic acid + H2O (R05070, EC 4.2.1.9). Catalysed by dihydroxy-acid dehydratase: ilvD.
10. (S)-3-Methyl-2-oxopentanoic acid <=> L-Isoleucine. L-Isoleucine + 2-Oxoglutarate <=> (S)-3-Methyl-2-oxopentanoic acid + L-Glutamate (R02199, EC 2.6.1.42). Catalysed by branched-chain amino acid aminotransferase: ilvE.

Citrate cycle, first carbon oxidation, oxaloacetate => 2-oxoglutarate (module M00010, complete in this genome):
1. Oxaloacetate + Acetyl-CoA => Citrate. Citrate + CoA <=> Acetyl-CoA + H2O + Oxaloacetate (R00351, EC 2.3.3.1, 2.3.3.5). Catalysed by citrate synthase: citA (MSIM_33050), gltA2 (MSIM_33080), prpC (MSIM_37720).
2. Citrate => Isocitrate. Citrate <=> cis-Aconitate + H2O (R01325, EC 4.2.1.3). Catalysed by aconitate hydratase: acn (MSIM_02070). Then: Isocitrate <=> cis-Aconitate + H2O (R01900, EC 4.2.1.3). Catalysed by aconitate hydratase: acn. Alternatively: Citrate <=> Isocitrate (R01324, EC 4.2.1.3). Catalysed by aconitate hydratase: acn.
3. Isocitrate => 2-Oxoglutarate. Isocitrate + NADP+ <=> Oxalosuccinate + NADPH + H+ (R01899, EC 1.1.1.42). Catalysed by isocitrate dehydrogenase: icd2 (MSIM_14170). Then: Oxalosuccinate <=> 2-Oxoglutarate + CO2 (R00268, EC 1.1.1.42). Catalysed by isocitrate dehydrogenase: icd2. Alternatively: Isocitrate + NADP+ <=> 2-Oxoglutarate + CO2 + NADPH + H+ (R00267, EC 1.1.1.42). Catalysed by isocitrate dehydrogenase: icd2.

Ornithine biosynthesis, glutamate => ornithine (module M00028, complete in this genome):
1. L-Glutamate => N-Acetyl-L-glutamate. Acetyl-CoA + L-Glutamate <=> CoA + N-Acetyl-L-glutamate (R00259, EC 2.3.1.1). Catalysed by amino-acid N-acetyltransferase: MSIM_05390; glutamate N-acetyltransferase / amino-acid N-acetyltransferase: argJ (MSIM_00270); N-acetylglutamate synthase: MSIM_18330.
2. N-Acetyl-L-glutamate => N-Acetyl-L-glutamate 5-phosphate. ATP + N-Acetyl-L-glutamate <=> ADP + N-Acetyl-L-glutamate 5-phosphate (R02649, EC 2.7.2.8). Catalysed by acetylglutamate kinase: argB (MSIM_00260).
3. N-Acetyl-L-glutamate 5-phosphate => N-Acetyl-L-glutamate 5-semialdehyde. N-Acetyl-L-glutamate 5-semialdehyde + Orthophosphate + NADP+ <=> N-Acetyl-L-glutamate 5-phosphate + NADPH + H+ (R03443, EC 1.2.1.38). Catalysed by N-acetyl-gamma-glutamyl-phosphate reductase: argC (MSIM_00280).
4. N-Acetyl-L-glutamate 5-semialdehyde => N-Acetylornithine. N-Acetylornithine + 2-Oxoglutarate <=> N-Acetyl-L-glutamate 5-semialdehyde + L-Glutamate (R02283, EC 2.6.1.11). Catalysed by acetylornithine/N-succinyldiaminopimelate aminotransferase: argD (MSIM_00250).
5. N-Acetylornithine => L-Ornithine. N-Acetylornithine + L-Glutamate <=> L-Ornithine + N-Acetyl-L-glutamate (R02282, EC 2.3.1.35). Catalysed by glutamate N-acetyltransferase / amino-acid N-acetyltransferase: argJ.

Leucine biosynthesis, 2-oxoisovalerate => 2-oxoisocaproate (module M00432, complete in this genome):
1. 3-Methyl-2-oxobutanoic acid + Acetyl-CoA => alpha-Isopropylmalate. alpha-Isopropylmalate + CoA <=> Acetyl-CoA + 3-Methyl-2-oxobutanoic acid + H2O (R01213, EC 2.3.3.13). Catalysed by 2-isopropylmalate synthase: leuA (MSIM_27370).
2. alpha-Isopropylmalate => (2R,3S)-3-Isopropylmalate. alpha-Isopropylmalate <=> 2-Isopropylmaleate + H2O (R03968, EC 4.2.1.33). Catalysed by 3-isopropylmalate/(R)-2-methylmalate dehydratase large subunit: leuC (MSIM_08190); 3-isopropylmalate/(R)-2-methylmalate dehydratase small subunit: leuD (MSIM_08180). Then: (2R,3S)-3-Isopropylmalate <=> 2-Isopropylmaleate + H2O (R04001, EC 4.2.1.33). Catalysed by 3-isopropylmalate/(R)-2-methylmalate dehydratase large subunit: leuC; 3-isopropylmalate/(R)-2-methylmalate dehydratase small subunit: leuD.
3. (2R,3S)-3-Isopropylmalate => 4-Methyl-2-oxopentanoate. (2R,3S)-3-Isopropylmalate + NAD+ <=> (2S)-2-Isopropyl-3-oxosuccinate + NADH + H+ (R04426, EC 1.1.1.85). Catalysed by 3-isopropylmalate dehydrogenase: leuB (MSIM_08250). Then: 4-Methyl-2-oxopentanoate + CO2 <=> (2S)-2-Isopropyl-3-oxosuccinate (R01652). Non-enzymatic.

Isoleucine biosynthesis, pyruvate => 2-oxobutanoate (module M00535, partly present):
1. Pyruvate => (R)-2-Methylmalate. Reaction R07399. No gene is listed for this step.
2. (R)-2-Methylmalate => 2-Methylmaleate. (R)-2-Methylmalate <=> 2-Methylmaleate + H2O (R03896, EC 4.2.1.35). Catalysed by 3-isopropylmalate/(R)-2-methylmalate dehydratase large subunit: leuC; 3-isopropylmalate/(R)-2-methylmalate dehydratase small subunit: leuD.
3. 2-Methylmaleate => D-erythro-3-Methylmalate. 2-Methylmaleate + H2O <=> D-erythro-3-Methylmalate (R03898, EC 4.2.1.35). Catalysed by 3-isopropylmalate/(R)-2-methylmalate dehydratase large subunit: leuC; 3-isopropylmalate/(R)-2-methylmalate dehydratase small subunit: leuD.
4. D-erythro-3-Methylmalate => 2-Oxobutanoate. 2-Oxobutanoate + CO2 + NADH + H+ <=> D-erythro-3-Methylmalate + NAD+ (R00994, EC 1.1.1.85). Catalysed by 3-isopropylmalate dehydrogenase: leuB.

Further reactions:
* L-Aspartate => 4-Phospho-L-aspartate. ATP + L-Aspartate <=> ADP + 4-Phospho-L-aspartate (R00480, EC 2.7.2.4). Catalysed by aspartate kinase: ask (MSIM_27380).
* 4-Phospho-L-aspartate => L-Aspartate 4-semialdehyde. L-Aspartate 4-semialdehyde + Orthophosphate + NADP+ <=> 4-Phospho-L-aspartate + NADPH + H+ (R02291, EC 1.2.1.11). Catalysed by aspartate-semialdehyde dehydrogenase: asd (MSIM_27390).
* 2-Oxoglutarate <=> L-Glutamate. L-Alanine + 2-Oxoglutarate <=> Pyruvate + L-Glutamate (R00258, EC 2.6.1.2). Catalysed by alanine-synthesizing transaminase: aspC (MSIM_19330).
* 2-Oxoglutarate => Succinyl-CoA. 2 Reduced ferredoxin + Succinyl-CoA + CO2 + 2 H+ <=> 2 Oxidized ferredoxin + 2-Oxoglutarate + CoA (R01197, EC 1.2.7.11, 1.2.7.3). Catalysed by 2-oxoglutarate/2-oxoacid ferredoxin oxidoreductase subunit alpha: korA (MSIM_41720); 2-oxoglutarate/2-oxoacid ferredoxin oxidoreductase subunit beta: korB (MSIM_41730).
* 2-Oxoglutarate => Succinyl-CoA. 2-Oxoglutarate + CoA + NAD+ <=> Succinyl-CoA + CO2 + NADH + H+ (R08549, EC 1.2.1.105). Catalysed by dihydrolipoyl dehydrogenase: lpdC (MSIM_17890); multifunctional 2-oxoglutarate metabolism enzyme: kgd (MSIM_38900).
* 2-Oxoadipate => Glutaryl-CoA. 2-Oxoadipate + CoA + NAD+ <=> Glutaryl-CoA + CO2 + NADH + H+ (R01933, EC 1.2.1.-). Catalysed by dihydrolipoyl dehydrogenase: lpdC.
* Pyruvate => Acetyl-CoA. Pyruvate + CoA + NAD+ <=> Acetyl-CoA + CO2 + NADH + H+ (R00209, EC 1.2.1.104). Catalysed by pyruvate dehydrogenase E1 component: MSIM_07830, aceE (MSIM_45200); dihydrolipoyl dehydrogenase: lpdC; pyruvate dehydrogenase E2 component (dihydrolipoyllysine-residue acetyltransferase): MSIM_45660.
* Pyruvate => Acetyl-CoA. 2 Reduced ferredoxin + Acetyl-CoA + CO2 + 2 H+ <=> 2 Oxidized ferredoxin + Pyruvate + CoA (R01196, EC 1.2.7.11). Catalysed by 2-oxoglutarate/2-oxoacid ferredoxin oxidoreductase subunit alpha: korA; 2-oxoglutarate/2-oxoacid ferredoxin oxidoreductase subunit beta: korB.
* (S)-2-Acetolactate => (R)-Acetoin. (S)-2-Acetolactate <=> (R)-Acetoin + CO2 (R02948, EC 4.1.1.5). Catalysed by acetolactate decarboxylase: MSIM_44640.
* 3-Methyl-2-oxobutanoic acid => 2-Methylpropanoyl-CoA. 3-Methyl-2-oxobutanoic acid + CoA + NAD+ <=> 2-Methylpropanoyl-CoA + CO2 + NADH + H+ (R01210, EC 1.2.1.25). Catalysed by dihydrolipoyl dehydrogenase: lpdC; 2-oxoisovalerate dehydrogenase E1 component: bkdA (MSIM_34130).
* 2-Oxobutanoate <=> (S)-2-Aminobutanoate. (S)-2-Aminobutanoate + 2-Oxoglutarate <=> 2-Oxobutanoate + L-Glutamate (R10991, EC 2.6.1.42). Catalysed by branched-chain amino acid aminotransferase: ilvE.
* (S)-3-Methyl-2-oxopentanoic acid => (S)-2-Methylbutanoyl-CoA. (S)-3-Methyl-2-oxopentanoic acid + CoA + NAD+ <=> (S)-2-Methylbutanoyl-CoA + CO2 + NADH + H+ (R03171, EC 1.2.1.25). Catalysed by dihydrolipoyl dehydrogenase: lpdC; 2-oxoisovalerate dehydrogenase E1 component: bkdA.
* alpha-Isopropylmalate => (2R,3S)-3-Isopropylmalate. (2R,3S)-3-Isopropylmalate <=> alpha-Isopropylmalate (R10170, EC 4.2.1.33). Catalysed by 3-isopropylmalate/(R)-2-methylmalate dehydratase large subunit: leuC; 3-isopropylmalate/(R)-2-methylmalate dehydratase small subunit: leuD.
* (2R,3S)-3-Isopropylmalate => 4-Methyl-2-oxopentanoate. (2R,3S)-3-Isopropylmalate + NAD+ <=> 4-Methyl-2-oxopentanoate + CO2 + NADH + H+ (R10052, EC 1.1.1.85). Catalysed by 3-isopropylmalate dehydrogenase: leuB.
* 4-Methyl-2-oxopentanoate <=> L-Leucine. L-Leucine + 2-Oxoglutarate <=> 4-Methyl-2-oxopentanoate + L-Glutamate (R01090, EC 2.6.1.42). Catalysed by branched-chain amino acid aminotransferase: ilvE.
* 4-Methyl-2-oxopentanoate => 3-Methylbutanoyl-CoA. 4-Methyl-2-oxopentanoate + CoA + NAD+ <=> 3-Methylbutanoyl-CoA + CO2 + NADH + H+ (R01651, EC 1.2.1.25). Catalysed by dihydrolipoyl dehydrogenase: lpdC; 2-oxoisovalerate dehydrogenase E1 component: bkdA.
* 2-(2'-Methylthio)ethylmalic acid <=> 3-(2'-Methylthio)ethylmalic acid (R08620, EC 4.2.1.170). Catalysed by 3-isopropylmalate/(R)-2-methylmalate dehydratase large subunit: leuC.
* Links 2-Oxo-5-methylthiopentanoic acid and Homomethionine. 2-Oxo-5-methylthiopentanoic acid + L-Amino acid <=> Homomethionine + 2-Oxo acid (R08622, EC 2.6.1.-). Catalysed by branched-chain amino acid aminotransferase: ilvE.
* 2-(3'-Methylthio)propylmalic acid <=> 3-(3'-Methylthio)propylmalic acid (R08624, EC 4.2.1.170). Catalysed by 3-isopropylmalate/(R)-2-methylmalate dehydratase large subunit: leuC.
* Links 2-Oxo-6-methylthiohexanoic acid and Dihomomethionine. 2-Oxo-6-methylthiohexanoic acid + L-Amino acid <=> Dihomomethionine + 2-Oxo acid (R08626, EC 2.6.1.-). Catalysed by branched-chain amino acid aminotransferase: ilvE.
* 2-(4'-Methylthio)butylmalic acid <=> 3-(4'-Methylthio)butylmalic acid (R08628, EC 4.2.1.170). Catalysed by 3-isopropylmalate/(R)-2-methylmalate dehydratase large subunit: leuC.
* 2-(5'-Methylthio)pentylmalic acid <=> 3-(5'-Methylthio)pentylmalic acid (R08634, EC 4.2.1.170). Catalysed by 3-isopropylmalate/(R)-2-methylmalate dehydratase large subunit: leuC.
* 2-(6'-Methylthio)hexylmalic acid <=> 3-(6'-Methylthio)hexylmalic acid (R08641, EC 4.2.1.170). Catalysed by 3-isopropylmalate/(R)-2-methylmalate dehydratase large subunit: leuC.
* 2-(7'-Methylthio)heptylmalic acid <=> 3-(7'-Methylthio)heptylmalic acid (R08645, EC 4.2.1.170). Catalysed by 3-isopropylmalate/(R)-2-methylmalate dehydratase large subunit: leuC.

Modules complete in this genome:
* Valine/isoleucine biosynthesis, pyruvate => valine / 2-oxobutanoate => isoleucine (M00019)
* Ornithine biosynthesis, glutamate => ornithine (M00028)
* Citrate cycle, first carbon oxidation, oxaloacetate => 2-oxoglutarate (M00010)
* Citrate cycle, second carbon oxidation, 2-oxoglutarate => oxaloacetate (M00011)
* Leucine biosynthesis, 2-oxoisovalerate => 2-oxoisocaproate (M00432)
* Pyruvate oxidation, pyruvate => acetyl-CoA (M00307)
